# Inositol phosphate metabolism - Streptococcus pneumoniae SPN034156 (serotype 3)
KEGG pathway spne00562
Organism: Streptococcus pneumoniae SPN034156 (serotype 3) (Prokaryotes > Bacteria > Bacilli > Streptococcus)
Derived from the reference map by orthology, which does not show that the pathway is active here.
Class: Metabolism > Carbohydrate metabolism

Reactions
* 1D-myo-Inositol 3-phosphate => myo-Inositol. 1D-myo-Inositol 3-phosphate + H2O <=> myo-Inositol + Orthophosphate (R01187, EC 3.1.3.25). Catalysed by myo-inositol-1(or 4)-monophosphatase: SPN034156_03210.
* Inositol 1-phosphate => myo-Inositol. Inositol 1-phosphate + H2O <=> myo-Inositol + Orthophosphate (R01185, EC 3.1.3.25). Catalysed by myo-inositol-1(or 4)-monophosphatase: SPN034156_03210.
* Glycerone phosphate => D-Glyceraldehyde 3-phosphate. D-Glyceraldehyde 3-phosphate <=> Glycerone phosphate (R01015, EC 5.3.1.1). Catalysed by triosephosphate isomerase (TIM): tpi (SPN034156_04710).
* myo-Inositol 4-phosphate => myo-Inositol. myo-Inositol 4-phosphate + H2O <=> myo-Inositol + Orthophosphate (R01186, EC 3.1.3.25). Catalysed by myo-inositol-1(or 4)-monophosphatase: SPN034156_03210.
